SRR9220135.asm1 (Gibbons-Lab/2021_microbiome_course_data): Glycolysis
Organism: an organism or community that the file does not name
4 reactions and 3 genes.
The model file names no subsystems; reactions are grouped by the subsystem or pathway that their identifiers have in BiGG, VMH, KEGG or MetaCyc, so a group may be only a fragment of its pathway.

1. Dehydrogluconokinase, EC 2.7.1.13
   2-Dehydro-D-gluconate + ATP + 2 H+ -> 6-Phospho-2-dehydro-D-gluconate + ADP  (cytosol)
   Genes: k141_86_6

2. Phosphogluconate 2 dehydrogenase, EC 1.1.1.43
   6-Phospho-2-dehydro-D-gluconate + NADPH <-> 6-Phospho-D-gluconate + 2 H+ + NADP+  (cytosol)
   Genes: k141_107_20

3. Gluconate 2 dehydrogenase  periplasm
   D-Gluconate [periplasm] + Ubiquinone-8 [cytosol] <-> 2-Dehydro-D-gluconate [periplasm] + Ubiquinol-8 [cytosol]

4. PDH2
   CoA + FMN C17H19N4O9P + H+ + Pyruvate -> Acetyl-CoA + CO2 + Reduced FMN  (cytosol)
   Genes: k141_218_7

Genes: k141_86_6, k141_218_7, k141_107_20